One subsystem of SRR9222409.asm1 (Gibbons-Lab/2021_microbiome_course_data), a genome-scale metabolic model of an organism or community that the file does not name: 59 reactions and 53 genes.
The model file names no subsystems; reactions are grouped by the subsystem or pathway that their identifiers have in BiGG, VMH, KEGG or MetaCyc, so a group may be only a fragment of its pathway.

- Arsenate + 2 Reduced glutathione + 2 H+ -> Arsenite + Oxidized glutathione + H2O in the cytosol. Arsenate reductase (EC 1.20.4.1), encoded by k141_52_6.
- Calcium [cytosol] + Sodium [periplasm] <-> Calcium [periplasm] + Sodium [cytosol]. Calcium / sodium antiporter (1:1), encoded by k141_0_195.
- ATP [cytosol] + Copper [cytosol] + H2O [cytosol] -> ADP [cytosol] + Copper [periplasm] + H+ [cytosol] + Phosphate [cytosol]. Copper (Cu+2) ABC transporter (periplasm) (EC 3.6.3.4), encoded by k141_23_25 or k141_71_70.
- 2-3-dihydroxybenzoylserine trimer-Fe-III [extracellular space] + H+ [periplasm] -> 2-3-dihydroxybenzoylserine trimer-Fe-III [periplasm] + H+ [cytosol]. 23dhbsz3  Fe III import, encoded by k141_102_87.
- ATP [cytosol] + 2-3-dihydroxybenzoylserine trimer-Fe-III [periplasm] + H2O [cytosol] -> ADP [cytosol] + 2-3-dihydroxybenzoylserine trimer-Fe-III [cytosol] + H+ [cytosol] + Phosphate [cytosol]. 23dhbsz3 Fe III transport via ABC system periplasm, encoded by k141_93_37 and k141_93_38.
- 2 2-3-dihydroxybenzoylserine trimer-Fe-III + Reduced FMN -> 2 2-3-dihydroxybenzoylserine trimer + 2 Fe2+ + FMN C17H19N4O9P + 4 H+ in the cytosol. Fe3dhbzs3 Fe III reduction and offloading, no gene assigned.
- 2-3-dihydroxybenzoylserine trimer + H2O -> 2-3-dihydroxybenzoylserine dimer + 2,3-dihydroxybenzoylserine + H+ in the cytosol. 23DHBS polymer hydrolase, no gene assigned.
- 2-3-dihydroxybenzoylserine dimer + H2O -> 2 2,3-dihydroxybenzoylserine + H+ in the cytosol. 23DHBS polymer hydrolase, no gene assigned.
- Fe2+ [cytosol] + H+ [periplasm] -> Fe2+ [periplasm] + H+ [cytosol]. Iron (Fe+2) transport out via proton antiport (periplasm), encoded by k141_24_144.
- ATP [cytosol] + Fe2+ [periplasm] + H2O [cytosol] -> ADP [cytosol] + Fe2+ [cytosol] + H+ [cytosol] + Phosphate [cytosol]. Iron (II) transport via ABC system (periplasm), encoded by k141_18_19 or k141_82_113.
- 4 Fe2+ + 4 H+ + O2 -> 4 Iron (Fe3+) + 2 H2O in the cytosol. Ferroxidase (EC 1.16.3.1), encoded by k141_55_55 or k141_59_98.
- Fe2+ [periplasm] + H+ [periplasm] -> Fe2+ [cytosol] + H+ [cytosol]. Iron (II) transport in via proton symport (periplasm), encoded by k141_18_82.
- 4 Fe2+ + 4 H+ + O2 -> 4 Iron (Fe3+) + 2 H2O in the periplasm. Ferroxidase (EC 1.16.3.1), no gene assigned.
- ATP [cytosol] + Iron (Fe3+) [periplasm] + H2O [cytosol] -> ADP [cytosol] + Iron (Fe3+) [cytosol] + H+ [cytosol] + Phosphate [cytosol]. Iron (III) transport via ABC system (periplasm to cytoplasm) (EC 3.6.3.30), encoded by k141_18_99 or (k141_18_99 and k141_9_136).
- ATP [cytosol] + Fe(III)dicitrate [periplasm] + H2O [cytosol] -> ADP [cytosol] + 2 Citrate [cytosol] + Iron (Fe3+) [cytosol] + H+ [cytosol] + Phosphate [cytosol]. Iron transport from ferric-dicitrate via ABC system (periplasm), encoded by k141_93_38 or (k141_24_16 and k141_93_37) or (k141_93_37 and k141_93_38).
- ATP [cytosol] + Fe-enterobactin [periplasm] + H2O [cytosol] -> ADP [cytosol] + Fe-enterobactin [cytosol] + H+ [cytosol] + Phosphate [cytosol]. Fe-enterobactin transport via ABC system (periplasm) (EC 3.6.3.34), encoded by (k141_93_37 and k141_93_38) or (k141_24_15 and k141_24_16 and k141_93_37).
- FADH2 + 2 Fe-enterobactin -> 2 Enterochelin + FAD + 2 Fe2+ + 2 H+ in the cytosol. Fe-enterobactin reduction (Fe(III)-unloading), no gene assigned.
- Enterochelin [periplasm] + H+ [periplasm] -> Enterochelin [extracellular space] + H+ [cytosol]. Enterochelin transport (secretion periplasm), no gene assigned.
- ATP [cytosol] + H2O [cytosol] + Mercury charged 2 [cytosol] -> ADP [cytosol] + H+ [cytosol] + Mercury charged 2 [periplasm] + Phosphate [cytosol]. Mercury (Hg+2) ABC transporter (periplasm), encoded by k141_23_25.
- H+ [periplasm] + Mercury charged 2 [cytosol] -> H+ [cytosol] + Mercury charged 2 [periplasm]. Mercury (Hg+2) transport out via proton antiport (periplasm), encoded by k141_24_144.
- Magnesium [periplasm] -> Magnesium [cytosol]. Magnesium (+2) transport in via diffusion, encoded by k141_0_162.
- ATP [cytosol] + H2O [cytosol] + Magnesium [periplasm] -> ADP [cytosol] + H+ [cytosol] + Magnesium [cytosol] + Phosphate [cytosol]. Magnesium (Mg+2) ABC transporter (ubtake, periplasm) (EC 3.6.3.2), encoded by k141_93_193 or (k141_0_162 and k141_59_79).
- 2 H+ [periplasm] + Sodium [cytosol] -> 2 H+ [cytosol] + Sodium [periplasm]. Sodium proton antiporter (H:NA is 2) (periplasm), encoded by k141_71_55.
- H+ [periplasm] + Sodium [cytosol] -> H+ [cytosol] + Sodium [periplasm]. Sodium transport out via proton antiport (cytoplasm to periplasm), encoded by k141_0_20 or k141_10_11 or k141_53_25.
- Ammonium [periplasm] <-> Ammonium [cytosol]. Ammonia reversible transport (periplasm), spontaneous (no gene).
- O2 [periplasm] <-> O2 [cytosol]. O2 transport via diffusion (periplasm), spontaneous (no gene).
- Phosphate [cytosol] -> Phosphate [periplasm]. Phosphate export via facillated diffusion (periplasm), encoded by k141_82_107.
- ATP [cytosol] + H2O [cytosol] + Phosphate [periplasm] -> ADP [cytosol] + H+ [cytosol] + 2 Phosphate [cytosol]. Phosphate transport via ABC system (uptake, periplasm) (EC 3.6.3.27), encoded by k141_9_157 and k141_9_158 and k141_9_159.
- ATP [cytosol] + H2O [cytosol] + Salmochelin-S4-Fe-III [periplasm] -> ADP [cytosol] + H+ [cytosol] + Phosphate [cytosol] + Salmochelin-S4-Fe-III [cytosol]. Salmochelin S4 Fe III transport via ABC system periplasm, encoded by (k141_93_37 and k141_93_38) or (k141_24_15 and k141_24_16 and k141_93_37).
- FADH2 + 2 Salmochelin-S4-Fe-III -> FAD + 2 Fe2+ + 4 H+ + 2 Salmochelin-S4 in the cytosol. Salmochelin S4 Fe III reduction Fe III unloading, no gene assigned.
- H+ [periplasm] + Salmochelin-S4 [periplasm] -> H+ [cytosol] + Salmochelin-S4 [extracellular space]. Salmochelin S4 transport secretion periplasm, no gene assigned.
- Selenite [extracellular space] <-> Selenite [cytosol]. Selenite transport via diffusion, cytosol, no gene assigned.
- ATP [cytosol] + H2O [cytosol] + Selenate [periplasm] -> ADP [cytosol] + H+ [cytosol] + Phosphate [cytosol] + Selenate [cytosol]. Selenatenate transport via ABC system (periplasm), encoded by k141_26_26 or k141_9_136 or (k141_10_72 and k141_26_26).
- Selenate [extracellular space] <-> Selenate [cytosol]. SELt, no gene assigned.
- 2 H+ [periplasm] + Selenate [periplasm] -> 2 H+ [cytosol] + Selenate [cytosol]. Selenate transport via proton symport (periplasm), encoded by k141_26_26.
- ATP [cytosol] + H2O [cytosol] + Selenite [periplasm] -> ADP [cytosol] + H+ [cytosol] + Phosphate [cytosol] + Selenite [cytosol]. Selenite ABC transporter (periplasm), encoded by k141_26_26.
- H+ [periplasm] + Selenite [periplasm] -> H+ [cytosol] + Selenite [cytosol]. Selenite transport via proton symport (periplasm), encoded by k141_26_26.
- H+ [periplasm] + Sulfate [periplasm] -> H+ [cytosol] + Sulfate [cytosol]. Sulfate transport in via proton symport (periplasm to cytoplasm), encoded by k141_26_178.
- ATP [cytosol] + H2O [cytosol] + Sulfate [periplasm] -> ADP [cytosol] + H+ [cytosol] + Phosphate [cytosol] + Sulfate [cytosol]. Sulfate transport via ABC system (periplasm) (EC 3.6.3.25), encoded by k141_10_5 or k141_26_26 or k141_82_202 or (k141_10_71 and k141_9_157) or (k141_10_72 and k141_26_26).
- ATP [cytosol] + H2O [cytosol] + Thiosulfate [periplasm] -> ADP [cytosol] + H+ [cytosol] + Phosphate [cytosol] + Thiosulfate [cytosol]. Thiosulfate transport via ABC system (periplasm) (EC 3.6.3.25), encoded by k141_10_5 or k141_26_26 or (k141_10_72 and k141_26_26).
- ATP [cytosol] + Cadmium [cytosol] + H2O [cytosol] -> ADP [cytosol] + Cadmium [periplasm] + H+ [cytosol] + Phosphate [cytosol]. Cadmium (Cd+2) ABC transporter (periplasm) (EC 3.6.3.3, 3.6.3.46), encoded by k141_23_25.
- Cadmium [periplasm] -> Cadmium [cytosol]. Cadmium (+2) transport in via permease (no H+), no gene assigned.
- Cadmium [cytosol] + H+ [periplasm] -> Cadmium [periplasm] + H+ [cytosol]. Cadmium (Cd+2) transport out via proton antiport (periplasm), encoded by k141_24_144.
- 2 Chloride [cytosol] + H+ [periplasm] -> 2 Chloride [periplasm] + H+ [cytosol]. Chloride transport out via proton antiport (2:1) (periplasm), encoded by k141_53_166 or k141_53_43.
- Chloride [periplasm] -> Chloride [cytosol]. Chloride ion transport in via diffusion (periplasm), encoded by k141_53_43.
- ATP [cytosol] + Co2+ [cytosol] + H2O [cytosol] -> ADP [cytosol] + Co2+ [periplasm] + H+ [cytosol] + Phosphate [cytosol]. Cobalt (Co+2) ABC transporter (periplasm), encoded by k141_23_25 or (k141_118_50 and k141_18_34).
- ATP [cytosol] + Co2+ [periplasm] + H2O [cytosol] -> ADP [cytosol] + Co2+ [cytosol] + H+ [cytosol] + Phosphate [cytosol]. Cobalt II transport via ABC system periplasm I, encoded by k141_24_113 or (k141_118_50 and k141_18_34).
- Co2+ [cytosol] + H+ [periplasm] -> Co2+ [periplasm] + H+ [cytosol]. Cobalt (Co+2) transport out via proton antiport (periplasm), encoded by k141_24_144.
- ATP [cytosol] + H2O [cytosol] + Potassium [periplasm] -> ADP [cytosol] + H+ [cytosol] + Potassium [cytosol] + Phosphate [cytosol]. Potassium ABC transporter (periplasm) (EC 3.6.3.10, 3.6.3.12), encoded by (k141_111_16 and k141_111_17) or (k141_111_15 and k141_111_16 and k141_111_17) or (k141_111_13 and k141_111_15 and k141_111_16 and k141_111_17).
- H+ [periplasm] + Potassium [cytosol] -> H+ [cytosol] + Potassium [periplasm]. Potassium transport out via proton antiport (periplasm), encoded by k141_102_182 or k141_79_93.
- H+ [periplasm] + Potassium [periplasm] -> H+ [cytosol] + Potassium [cytosol]. Potassium transport in via proton symport (periplasm), encoded by k141_0_84 or k141_15_55.
- H+ [periplasm] + Manganese [cytosol] -> H+ [cytosol] + Manganese [periplasm]. Manganese (Mn+2) transport out via proton antiport (periplasm), encoded by k141_24_144.
- ATP [cytosol] + H2O [cytosol] + Manganese [periplasm] -> ADP [cytosol] + H+ [cytosol] + Manganese [cytosol] + Phosphate [cytosol]. Manganese Mn2 transport via ABC system periplasm (EC 3.6.3.35), encoded by k141_77_1 or k141_82_113 or (k141_34_50 and k141_82_113).
- ATP [cytosol] + H2O [cytosol] + Nickel [cytosol] -> ADP [cytosol] + H+ [cytosol] + Nickel [periplasm] + Phosphate [cytosol]. Nickle (Ni+2) ABC transporter (periplasm) (EC 3.6.3.24), encoded by k141_23_25.
- ATP [cytosol] + H2O [cytosol] + Nickel [periplasm] -> ADP [cytosol] + H+ [cytosol] + Nickel [cytosol] + Phosphate [cytosol]. Nickel transport via ABC system (uptake, periplasm) (EC 3.6.3.24), encoded by k141_34_50 or k141_83_224 or (k141_118_50 and k141_18_34).
- H+ [periplasm] + Nickel [cytosol] -> H+ [cytosol] + Nickel [periplasm]. Nickle (Ni+2) transport out via proton antiport (periplasm), encoded by k141_24_144.
- ATP [cytosol] + H2O [cytosol] + Zinc [cytosol] -> ADP [cytosol] + H+ [cytosol] + Phosphate [cytosol] + Zinc [periplasm]. Zinc (Zn+2) ABC transporter, efflux (periplasm) (EC 3.6.3.5), encoded by k141_23_25.
- ATP [cytosol] + H2O [cytosol] + Zinc [periplasm] -> ADP [cytosol] + H+ [cytosol] + Phosphate [cytosol] + Zinc [cytosol]. Zinc (Zn+2) transport via ABC system (periplasm) (EC 3.6.3.5), encoded by k141_23_9 or k141_34_50 or (k141_34_50 and k141_82_113) or (k141_42_50 and k141_82_113) or (k141_77_1 and k141_82_113) or (k141_79_63 and k141_82_113).
- H+ [periplasm] + Zinc [cytosol] -> H+ [cytosol] + Zinc [periplasm]. Zinc (Zn+2) transport out via proton antiport (periplasm), encoded by k141_24_144.

Genes: k141_52_6, k141_0_195, k141_23_25, k141_24_144, k141_53_166, k141_53_43, k141_118_50, k141_18_34, k141_71_70, k141_24_113, k141_93_37, k141_93_38, k141_102_87, k141_18_19, k141_82_113, k141_18_82, k141_24_16, k141_18_99, k141_9_136, k141_24_15, k141_55_55, k141_59_98, k141_111_16, k141_111_17, k141_111_15, k141_111_13, k141_0_84, k141_15_55, k141_102_182, k141_79_93, k141_0_162, k141_93_193, k141_59_79, k141_77_1, k141_34_50, k141_71_55, k141_0_20, k141_10_11, k141_53_25, k141_83_224, k141_82_107, k141_9_157, k141_9_158, k141_9_159, k141_26_26, k141_10_72, k141_26_178, k141_10_5, k141_82_202, k141_10_71, k141_23_9, k141_42_50, k141_79_63

Subsystem: Inorganic Ion Transport and Metabolism